Pathway: Cell cycle - Caulobacter - Cereibacter sphaeroides ATCC 17029
KEGG pathway rsh04112
Organism: Cereibacter sphaeroides ATCC 17029 (Prokaryotes > Bacteria > Alphaproteobacteria > Cereibacter)
The steps and any description are KEGG's general ones. This genome's genes are matched to them by orthology.
Class: Cellular Processes > Cell growth and death

Interactions and regulation (reference wiring, genes placed by orthology)
- Rsph17029_0011 [dnaA] induces expression of Rsph17029_0579 [dnaB].
- Rsph17029_2107 [cckA] activates Rsph17029_3517 [chpT] by phosphorylation.
- Rsph17029_3517 [chpT] activates Rsph17029_1279 [ctrA] by phosphorylation.
- Rsph17029_1279 [ctrA] induces expression of Rsph17029_0788 [ftsQ], Rsph17029_0790 [ftsZ], Rsph17029_0789 [ftsA], Rsph17029_0782 [ftsW], Rsph17029_0783 [murG], Rsph17029_0119 [ccrM] and Rsph17029_2069 [pleD].
- Rsph17029_1493 [lon] inhibits Rsph17029_0119 [ccrM].
- The complex of Rsph17029_0643 [clpP]/Rsph17029_1830 [clpP] + Rsph17029_1829 [clpX] inhibits Rsph17029_1279 [ctrA].

Genes
- Rsph17029_1493: Lon-A peptidase. Serine peptidase. MEROPS family S16 [K01338; EC 3.4.21.53]
- Rsph17029_0643: peptidase S14, ClpP [K01358; EC 3.4.21.92]
- Rsph17029_1830: ATP-dependent Clp protease proteolytic subunit ClpP [K01358; EC 3.4.21.92]
- Rsph17029_0011: chromosomal replication initiator protein DnaA [K02313]
- Rsph17029_0579: replicative DNA helicase [K02314; EC 5.6.2.3]
- Rsph17029_2069: response regulator receiver modulated diguanylate cyclase [K02488; EC 2.7.7.65]
- Rsph17029_0783: UDP-N-acetylglucosamine--N-acetylmuramyl-(pentapeptide) pyrophosphoryl-undecaprenol N-acetylglucosamine transferase [K02563; EC 2.4.1.227]
- Rsph17029_0790: cell division protein FtsZ [K03531]
- Rsph17029_1829: ATP-dependent Clp protease, ATP-binding subunit ClpX [K03544]
- Rsph17029_0782: cell division protein FtsW [K03588; EC 2.4.99.28]
- Rsph17029_0788: cell division protein FtsQ [K03589]
- Rsph17029_0789: cell division protein FtsA [K03590]
- Rsph17029_1367: putative membrane-associated zinc metalloprotease [K11749; EC 3.4.24.-]
- Rsph17029_0119: DNA methylase N-4/N-6 domain protein [K13581; EC 2.1.1.72]
- Rsph17029_1279: two component transcriptional regulator, winged helix family [K13584]
- Rsph17029_2107: multi-sensor hybrid histidine kinase [K13587; EC 2.7.13.3]
- Rsph17029_3517: conserved hypothetical protein [K13588]
